De Novo Triacylglycerol Biosynthesis TG(18:4(6Z,9Z,12Z,15Z)/18:4(6Z,9Z,12Z,15Z)/22:5(7Z,10Z,13Z,16Z,19Z)) (SMP0067277, PW068287)

Organism: Mus musculus
Category: Metabolic
Propagated by homology from PW026756

Summary
A triglyceride (TG, triacylglycerol, TAG, or triacylglyceride) is an ester derived from glycerol and three fatty acids. Triglycerides are the main constituents of body fat in humans and other animals, as well as vegetable fat. They are also present in the blood to enable the bidirectional transference of adipose fat and blood glucose from the liver, and are a major component of human skin oils (Wikipedia). De novo biosynthesis of triglycerides is also known as the phosphatidic acid pathway, and it is mainly associated with the liver and adipose tissue. All membrane-localized enzymes are coloured dark green in the image. First, dihydroxyacetone phosphate (or glycerone phosphate) from glycolysis is used by the cytosolic enzyme glycerol-3-phosphate dehydrogenase [NAD(+)] to synthesize sn-glycerol 3-phosphate. Second, the mitochondrial outer membrane enzyme glycerol-3-phosphate acyltransferase esterifies an acyl-group to the sn-1 position of sn-glycerol 3-phosphate to form 1-acyl-sn-glycerol 3-phosphate (lysophosphatidic acid or LPA). The next three steps are localized to the endoplasmic reticulum membrane. The enzyme 1-acyl-sn-glycerol-3-phosphate acyltransferase converts LPA into phosphatidic acid (1,2-diacyl-sn-glycerol 3-phosphate) by esterifying an acyl-group to the sn-2 position of the glycerol backbone. Next, magnesium-dependent phosphatidate phosphatase catalyzes the conversion of phosphatidic acid into diacylglycerol. Last, the enzyme diacylglycerol O-acyltransferase synthesizes triacylglycerol from diacylglycerol and a fatty acyl-CoA.

Steps
1. NADH + Dihydroxyacetone phosphate + Hydrogen Ion => NAD + Glycerol 3-phosphate; catalyst: Glycerol-3-phosphate dehydrogenase [NAD(+)], cytoplasmic (Gpd1)
2. Glycerol 3-phosphate + Stearidonoyl-CoA => Coenzyme A + LPA(18:4(6Z,9Z,12Z,15Z)/0:0); catalyst: Glycerol-3-phosphate acyltransferase 1, mitochondrial (Gpam)
3. Transport: LPA(18:4(6Z,9Z,12Z,15Z)/0:0) [Mitochondrial Outer Membrane] => LPA(18:4(6Z,9Z,12Z,15Z)/0:0) [Endoplasmic Reticulum Membrane]
4. LPA(18:4(6Z,9Z,12Z,15Z)/0:0) + Stearidonoyl-CoA => Coenzyme A + PA(18:4(6Z,9Z,12Z,15Z)/18:4(6Z,9Z,12Z,15Z)); catalyst: 1-acyl-sn-glycerol-3-phosphate acyltransferase beta (Agpat2)
5. Water + PA(18:4(6Z,9Z,12Z,15Z)/18:4(6Z,9Z,12Z,15Z)) => DG(18:4(6Z,9Z,12Z,15Z)/18:4(6Z,9Z,12Z,15Z)/0:0) + Phosphate; catalyst: Phosphatidate phosphatase LPIN1 (Lpin1)
6. Clupanodonoyl-CoA + DG(18:4(6Z,9Z,12Z,15Z)/18:4(6Z,9Z,12Z,15Z)/0:0) => Coenzyme A + TG(18:4(6Z,9Z,12Z,15Z)/18:4(6Z,9Z,12Z,15Z)/22:5(7Z,10Z,13Z,16Z,19Z)); catalyst: Diacylglycerol O-acyltransferase 1 (Dgat1)

Linked pathways
Glycolysis via Dihydroxyacetone phosphate

Proteins
Diacylglycerol O-acyltransferase 1 (Dgat1, Q9Z2A7); Glycerol-3-phosphate acyltransferase 1, mitochondrial (Gpam, Q61586); Phosphatidate phosphatase LPIN1 (Lpin1, Q91ZP3); 1-acyl-sn-glycerol-3-phosphate acyltransferase beta (Agpat2, Q8K3K7); Glycerol-3-phosphate dehydrogenase [NAD(+)], cytoplasmic (Gpd1, P13707)

Metabolites
Clupanodonoyl-CoA; Coenzyme A; DG(18:4(6Z,9Z,12Z,15Z)/18:4(6Z,9Z,12Z,15Z)/0:0); Dihydroxyacetone phosphate; Glycerol 3-phosphate; Hydrogen Ion; LPA(18:4(6Z,9Z,12Z,15Z)/0:0); NAD; NADH; PA(18:4(6Z,9Z,12Z,15Z)/18:4(6Z,9Z,12Z,15Z)); Phosphate; Stearidonoyl-CoA; TG(18:4(6Z,9Z,12Z,15Z)/18:4(6Z,9Z,12Z,15Z)/22:5(7Z,10Z,13Z,16Z,19Z)); Water

References
PMID 8944226